ecoli_k12_genome (kshitijtandon/fisabio-gapseq-workshop): adenosine nucleotides degradation II
Organism: an organism or community that the file does not name
30 reactions and 13 genes.

- H2O + AMP -> Phosphate + Adenosine in the cytosol. Adenosine 5'-monophosphate phosphohydrolase (EC 3.1.3.5), encoded by NP_415013.1 or NP_415201.1 or NP_417224.1.
- H2O + H+ + Adenosine -> NH3 + Inosine in the cytosol. Adenosine aminohydrolase (EC 3.5.4.4), encoded by NP_416140.1.
- Phosphate + Inosine <-> Ribose 1-phosphate + HYXN in the cytosol. inosine:phosphate alpha-D-ribosyltransferase (EC 2.4.2.1), encoded by NP_416902.1 or NP_417084.1 or NP_418801.1.
- H2O + NAD + HYXN <-> H+ + NADH + XAN in the cytosol. hypoxanthine:NAD+ oxidoreductase (EC 1.17.1.4, 1.1.1.204), encoded by (NP_414818.1 or NP_417342.1 or NP_417357.1) and NP_417344.1.
- H2O + NAD + XAN <-> H+ + NADH + Urate in the cytosol. xanthine:NAD+ oxidoreductase (EC 1.17.1.4, 1.1.1.204), encoded by (NP_414818.1 or NP_417342.1 or NP_417357.1) and NP_417343.1 and NP_417344.1.
- Phosphate + Deoxyinosine <-> HYXN + deoxyribose-1-phosphate in the cytosol. Deoxyinosine:orthophosphate ribosyltransferase (EC 2.4.2.1), encoded by NP_416902.1 or NP_417084.1 or NP_418799.1 or NP_418801.1.
- Phosphate + Deoxyguanosine <-> Guanine + deoxyribose-1-phosphate in the cytosol. Deoxyguanosine:orthophosphate ribosyltransferase (EC 2.4.2.1), encoded by NP_416902.1 or NP_417084.1 or NP_418799.1 or NP_418801.1.
- Phosphate + Guanosine <-> Ribose 1-phosphate + Guanine in the cytosol. guanosine:phosphate alpha-D-ribosyltransferase (EC 2.4.2.1), encoded by NP_416902.1 or NP_417084.1 or NP_418801.1.
- Phosphate + Adenosine <-> Adenine + Ribose 1-phosphate in the cytosol. Adenosine:phosphate alpha-D-ribosyltransferase (EC 2.4.2.1), encoded by NP_416902.1 or NP_417084.1 or NP_418801.1.
- Phosphate + Deoxyadenosine <-> Adenine + deoxyribose-1-phosphate in the cytosol. Deoxyadenosine:orthophosphate ribosyltransferase (EC 2.4.2.1), encoded by NP_416902.1 or NP_417084.1 or NP_418801.1.
- Phosphate + Deoxyuridine <-> Uracil + deoxyribose-1-phosphate in the cytosol. deoxyuridine:orthophosphate 2-deoxy-D-ribosyltransferase (EC 2.4.2.1), encoded by NP_416902.1 or NP_417084.1 or NP_418799.1 or NP_418801.1.
- Phosphate + Nebularine <-> Ribose 1-phosphate + Purine in the cytosol. purine-nucleoside:phosphate ribosyltransferase (EC 2.4.2.1), encoded by NP_416902.1 or NP_417084.1 or NP_418801.1.
- H2O + CMP -> Phosphate + Cytidine in the cytosol. Cytidine-5'-monophosphate phosphohydrolase (EC 3.1.3.5), encoded by NP_415013.1 or NP_415201.1 or NP_417224.1.
- H2O + UMP -> Phosphate + Uridine in the cytosol. Uridine 5'-monophosphate phosphohydrolase (EC 3.1.3.5), encoded by NP_415013.1 or NP_415201.1 or NP_417224.1.
- H2O + IMP -> Phosphate + Inosine in the cytosol. Inosine 5'-monophosphate phosphohydrolase (EC 3.1.3.5), encoded by NP_415013.1 or NP_415201.1 or NP_417224.1.
- H2O + GMP -> Phosphate + Guanosine in the cytosol. Guanosine 5'-monophosphate phosphohydrolase (EC 3.1.3.5), encoded by NP_415013.1 or NP_415201.1 or NP_417224.1.
- H2O + dTMP -> Phosphate + Thymidine in the cytosol. Thymidylate 5'-phosphohydrolase (EC 3.1.3.5), encoded by NP_415013.1 or NP_415201.1 or NP_417224.1.
- H2O + dCMP -> Phosphate + Deoxycytidine in the cytosol. 2'-Deoxycytidine 5'-monophosphate phosphohydrolase (EC 3.1.3.5), encoded by NP_415013.1 or NP_415201.1 or NP_417224.1.
- H2O + dGMP -> Phosphate + Deoxyguanosine in the cytosol. 2'-Deoxyguanosine 5'-monophosphate phosphohydrolase (EC 3.1.3.5), encoded by NP_415013.1 or NP_415201.1 or NP_417224.1.
- H2O + dAMP -> Phosphate + Deoxyadenosine in the cytosol. 2'-Deoxyadenosine 5'-monophosphate phosphohydrolase (EC 3.1.3.5), encoded by NP_415013.1 or NP_415201.1 or NP_417224.1.
- H2O + H+ + Deoxyadenosine -> NH3 + Deoxyinosine in the cytosol. Deoxyadenosine aminohydrolase (EC 3.5.4.4), encoded by NP_416140.1.
- H2O + dUMP -> Phosphate + Deoxyuridine in the cytosol. 2'-Deoxyuridine 5'-monophosphate phosphohydrolase (EC 3.1.3.5), encoded by NP_415013.1 or NP_415201.1 or NP_417224.1.
- H2O + Nicotinamide ribonucleotide -> Phosphate + N-Ribosylnicotinamide in the cytosol. Nicotinamide ribonucleotide phosphohydrolase (EC 3.1.3.5), encoded by NP_415013.1 or NP_415201.1 or NP_417224.1.
- Phosphate + N-Ribosylnicotinamide -> H+ + Ribose 1-phosphate + Nicotinamide in the cytosol. N-Ribosylnicotinamide:orthophosphate ribosyltransferase (EC 2.4.2.1), encoded by NP_416902.1 or NP_417084.1 or NP_418801.1.
- H2O + XMP -> Phosphate + Xanthosine in the cytosol. Xanthosine 5'-phosphate phosphohydrolase (EC 3.1.3.5), encoded by NP_415013.1 or NP_415201.1 or NP_417224.1.
- Phosphate + Xanthosine -> Ribose 1-phosphate + XAN in the cytosol. Xanthosine:orthophosphate ribosyltransferase (EC 2.4.2.1), encoded by NP_416902.1 or NP_417084.1 or NP_418801.1.
- H2O + Nicotinate ribonucleotide -> Phosphate + Nicotinate D-ribonucleoside in the cytosol. Nicotinate D-ribonucleotide phosphohydrolase (EC 3.1.3.5), encoded by NP_415013.1 or NP_415201.1 or NP_417224.1.
- Phosphate + Nicotinate D-ribonucleoside -> H+ + Ribose 1-phosphate + Niacin in the cytosol. Nicotinate D-ribonucleoside:orthophosphate ribosyltransferase (EC 2.4.2.1), encoded by NP_416902.1 or NP_417084.1 or NP_418801.1.
- H2O + 5'-Ribonucleotide -> Phosphate + H+ + Ribonucleoside in the cytosol. 5'-ribonucleotide phosphohydrolase (EC 3.1.3.5), encoded by NP_415013.1 or NP_415201.1 or NP_417224.1.
- H2O + dIMP -> Phosphate + Deoxyinosine in the cytosol. 5'-nucleotidase (dIMP) (EC 3.1.3.5), encoded by NP_415013.1 or NP_415201.1 or NP_417224.1.